SRR9220050.asm1 (Gibbons-Lab/2021_microbiome_course_data): Valine, leucine, and isoleucine metabolism
Organism: an organism or community that the file does not name
23 reactions and 32 genes.
The model file names no subsystems; reactions are grouped by the subsystem or pathway that their identifiers have in BiGG, VMH, KEGG or MetaCyc, so a group may be only a fragment of its pathway.

reaction | equation | compartment | EC | gene rule | PMID
3-hydroxyisobutyryl-CoA hydrolase | (S)-3-Hydroxyisobutyryl-CoA + H2O → 3-Hydroxy-2-methylpropanoate + CoA + H+ | cytosol | 3.1.2.4 | k141_28_6 | -
3-hydroxyisobutyrate dehydrogenase | 3-Hydroxy-2-methylpropanoate + NAD+ → H+ + (S)-Methylmalonate semialdehyde + NADH | cytosol | 1.1.1.35 | k141_85_27 | -
Dihydroxy-acid dehydratase (2,3-dihydroxy-3-methylbutanoate) | (R)-2,3-Dihydroxy-3-methylbutanoate → 3-Methyl-2-oxobutanoate + H2O | cytosol | 4.2.1.9 | k141_109_7 or k141_121_160 | -
2-isopropylmalate synthase | 3-Methyl-2-oxobutanoate + Acetyl-CoA + H2O → 3-Carboxy-3-hydroxy-4-methylpentanoate + CoA + H+ | cytosol | 2.3.3.13 | k141_304_36 | -
2-isopropylmalate hydratase | 2-Isopropylmaleate + H2O ⇌ 3-Carboxy-3-hydroxy-4-methylpentanoate | cytosol | 4.2.1.33 | k141_304_38 or k141_304_39 or (k141_304_38 and k141_304_39) | -
Valine transaminase | 2-Oxoglutarate + L-Valine ⇌ 3-Methyl-2-oxobutanoate + L-Glutamate | cytosol | 2.6.1.42, 2.6.1.6 | k141_109_6 or k141_234_49 | -
Valine-pyruvate aminotransferase | 3-Methyl-2-oxobutanoate + L-Alanine ⇌ Pyruvate + L-Valine | cytosol | 2.6.1.66 | k141_277_33 | -
2-aceto-2-hydroxybutanoate synthase | 2-Oxobutanoate + H+ + Pyruvate → (S)-2-Aceto-2-hydroxybutanoate + CO2 | cytosol | 2.2.1.6 | k141_109_4 or k141_151_3 or k141_304_33 or k141_304_34 or (k141_109_4 and k141_109_5) or (k141_109_4 and k141_304_33) or (k141_151_3 and k141_304_33) or (k141_152_28 and k141_152_29) or (k141_184_5 and k141_304_33) or (k141_304_33 and k141_304_34) | -
Ketol-acid reductoisomerase (2-Acetolactate) | (S)-2-Aceto-2-hydroxybutanoate + H+ + NADPH ⇌ (R)-2,3-Dihydroxy-3-methylpentanoate + NADP+ | cytosol | 1.1.1.86 | k141_109_10 | -
Dihydroxy-acid dehydratase (2,3-dihydroxy-3-methylpentanoate) | (R)-2,3-Dihydroxy-3-methylpentanoate → (S)-3-Methyl-2-oxopentanoate + H2O | cytosol | 4.2.1.9 | k141_109_7 or k141_121_160 | -
Isoleucine transaminase | 2-Oxoglutarate + L-Isoleucine ⇌ (S)-3-Methyl-2-oxopentanoate + L-Glutamate | cytosol | 2.6.1.42 | k141_109_6 or k141_234_49 | -
Leucine transaminase | 2-Oxoglutarate + L-Leucine ⇌ 4-Methyl-2-oxopentanoate + L-Glutamate | cytosol | 2.6.1.42, 2.6.1.6, 2.6.1.67 | k141_109_6 or k141_234_49 | -
Leucine transaminase (irreversible) | 4-Methyl-2-oxopentanoate + L-Glutamate → 2-Oxoglutarate + L-Leucine | cytosol | 2.6.1.42, 2.6.1.6, 2.6.1.67 | k141_109_6 or k141_68_19 | -
Acetolactate synthase | H+ + 2 Pyruvate → (S)-2-Acetolactate + CO2 | cytosol | 2.2.1.6 | k141_109_4 or k141_109_8 or k141_151_3 or k141_304_33 or k141_304_34 or (k141_109_4 and k141_109_5) or (k141_109_4 and k141_304_33) or (k141_152_28 and k141_152_29) or (k141_184_5 and k141_304_33) or (k141_304_33 and k141_304_34) | -
Ketol-acid reductoisomerase (2,3-dihydroxy-3-methylbutanoate) | (R)-2,3-Dihydroxy-3-methylbutanoate + NADP+ ⇌ (S)-2-Acetolactate + H+ + NADPH | cytosol | 1.1.1.383, 1.1.1.86 | k141_109_10 | -
IBHH | 2 methylbutyraldehyde + NADH ⇌ H+ + Isobutanol + NAD+ | cytosol | - | k141_180_47 or k141_277_11 | -
3-isopropylmalate dehydrogenase | 3-Carboxy-2-hydroxy-4-methylpentanoate + NAD+ → 3-Carboxy-4-methyl-2-oxopentanoate + H+ + NADH | cytosol | 1.1.1.85 | k141_121_108 or k141_234_5 or k141_304_37 | -
2-Oxo-4-methyl-3-carboxypentanoate decarboxylation | 3-Carboxy-4-methyl-2-oxopentanoate + H+ → 4-Methyl-2-oxopentanoate + CO2 | cytosol | 1.1.1.85 | k141_234_5 or k141_304_37 (can also be spontaneous) | -
3-isopropylmalate dehydratase | 3-Carboxy-2-hydroxy-4-methylpentanoate ⇌ 2-Isopropylmaleate + H2O | cytosol | 4.2.1.33 | k141_304_38 or k141_304_39 or (k141_304_38 and k141_304_39) | -
Isovaleryl CoA synthetase | 3-Methylbutanoic acid + ATP + CoA → AMP + Isovaleryl-CoA + Diphosphate | cytosol | - | k141_121_7 | -
Methylmalonate semialdehyde dehydrogenase | 2-Methyl-3-oxopropanoate + CoA + NAD+ → CO2 + NADH + Propanoyl-CoA | cytosol | 1.2.1.27 | k141_133_12 or k141_189_77 | -
L-threonine deaminase | L-Threonine → 2-Oxobutanoate + Ammonium | cytosol | 4.3.1.19 | k141_109_8 or k141_121_123 or k141_293_79 or k141_304_33 or k141_304_34 or k141_85_22 | -
Isoleucine biosynthesi step i | 2-Oxobutanoate + Hydroxy ethyl Thiamin diphosphate → (S)-2-Aceto-2-hydroxybutanoate + Thiamine diphosphate | cytosol | - | (k141_109_4 and k141_109_5) or (k141_152_28 and k141_152_29) or (k141_304_33 and k141_304_34) | -